ecHuman-integrated (HanhanXioyoge/ECOMAP): Transport (part 30 of 39)
Organism: Homo sapiens
8982 reactions and 651 genes.
The model file names no subsystems; reactions are grouped by the subsystem or pathway that their identifiers have in BiGG, VMH, KEGG or MetaCyc, so a group may be only a fragment of its pathway.

6941. uptake of 3-hydroxy pravastatin by hepatocytes
   HCO3- [cytosol] + 3'-S-hydroxy-pravastatin [extracellular] → HCO3- [extracellular] + 3'-S-hydroxy-pravastatin [cytosol]
   Genes: SLCO2B1

6942. efflux of 3-S-hydroxy-pravastatin into bile
   ATP [cytosol] + H2O [cytosol] + 3'-S-hydroxy-pravastatin [cytosol] → ADP [cytosol] + H+ [cytosol] + Pi [cytosol] + 3'-S-hydroxy-pravastatin [extracellular]
   Genes: ABCG2

6943. 3HPVSCOAitm
   3'-S-hydroxy-pravastatin-CoA [mitochondria] ⇌ 3'-S-hydroxy-pravastatin-CoA [cytosol]

6944. 3HPVSCOAitx
   3'-S-hydroxy-pravastatin-CoA [cytosol] ⇌ 3'-S-hydroxy-pravastatin-CoA [peroxisome]

6945. 3HPVSTETCOAitm
   3'-S-hydroxy-pravastatin-tetranor-CoA [mitochondria] ⇌ 3'-S-hydroxy-pravastatin-tetranor-CoA [cytosol]

6946. 3HPVSTETCOAitx
   3'-S-hydroxy-pravastatin-tetranor-CoA [peroxisome] ⇌ 3'-S-hydroxy-pravastatin-tetranor-CoA [cytosol]

6947. 3HSMVitr
   3'-hydroxy-simvastatin-lactone form [endoplasmic reticulum] ⇌ 3'-hydroxy-simvastatin-lactone form [cytosol]

6948. 3ISPVSitr
   3-alpha-iso-pravastatin [endoplasmic reticulum] ⇌ 3-alpha-iso-pravastatin [cytosol]

6949. efflux of 3-alpha-iso-pravastatin into bile
   ATP [cytosol] + H2O [cytosol] + 3-alpha-iso-pravastatin [cytosol] → ADP [cytosol] + H+ [cytosol] + Pi [cytosol] + 3-alpha-iso-pravastatin [extracellular]
   Genes: ABCC2

6950. 3-alpha-iso-pravastatin exit into portal blood
   3-alpha-iso-pravastatin [cytosol] ⇌ 3-alpha-iso-pravastatin [extracellular]

6951. uptake of 3-alpha-iso-pravastatin by hepatocytes
   HCO3- [cytosol] + 3-alpha-iso-pravastatin [extracellular] → HCO3- [extracellular] + 3-alpha-iso-pravastatin [cytosol]
   Genes: SLCO1B1

6952. efflux of 3-alpha-iso-pravastatin into bile
   ATP [cytosol] + H2O [cytosol] + 3-alpha-iso-pravastatin [cytosol] → ADP [cytosol] + H+ [cytosol] + Pi [cytosol] + 3-alpha-iso-pravastatin [extracellular]
   Genes: ABCB11

6953. uptake of 3-alpha-iso-pravastatin by hepatocytes
   HCO3- [cytosol] + 3-alpha-iso-pravastatin [extracellular] → HCO3- [extracellular] + 3-alpha-iso-pravastatin [cytosol]
   Genes: SLCO2B1

6954. efflux of 3-alpha-iso-pravastatin into bile
   ATP [cytosol] + H2O [cytosol] + 3-alpha-iso-pravastatin [cytosol] → ADP [cytosol] + H+ [cytosol] + Pi [cytosol] + 3-alpha-iso-pravastatin [extracellular]
   Genes: ABCG2

6955. 3MEACMPitr
   3-methoxy-acetaminophen [cytosol] ⇌ 3-methoxy-acetaminophen [endoplasmic reticulum]

6956. 3OHACMPitr
   3-hydroxy-acetaminophen [cytosol] ⇌ 3-hydroxy-acetaminophen [endoplasmic reticulum]

6957. 4BHGLZitr
   4-beta-OH-gliclazide [endoplasmic reticulum] ⇌ 4-beta-OH-gliclazide [cytosol]

6958. excretion of 4-beta-OH-gliclazide into bile
   ATP [cytosol] + H2O [cytosol] + 4-beta-OH-gliclazide [cytosol] → ADP [cytosol] + H+ [cytosol] + Pi [cytosol] + 4-beta-OH-gliclazide [extracellular]

6959. excretion of 4-beta-OH-gliclazide into hepatic vein
   4-beta-OH-gliclazide [cytosol] ⇌ 4-beta-OH-gliclazide [extracellular]

6960. 4HATVACIDitr
   4-hydroxy-atorvastatin-acid / para-hydroxy-atorvastatin acid [endoplasmic reticulum] ⇌ 4-hydroxy-atorvastatin-acid / para-hydroxy-atorvastatin acid [cytosol]

6961. efflux of 4-hydroxy-atorvastatin-acid into bile
   ATP [cytosol] + H2O [cytosol] + 4-hydroxy-atorvastatin-acid / para-hydroxy-atorvastatin acid [cytosol] → ADP [cytosol] + H+ [cytosol] + Pi [cytosol] + 4-hydroxy-atorvastatin-acid / para-hydroxy-atorvastatin acid [extracellular]
   Genes: ABCC2

6962. efflux of 4-hydroxy-atorvastatin-acid into portal blood
   4-hydroxy-atorvastatin-acid / para-hydroxy-atorvastatin acid [cytosol] ⇌ 4-hydroxy-atorvastatin-acid / para-hydroxy-atorvastatin acid [extracellular]

6963. uptake of 4-hydroxy-atorvastatin-acid into hepatocytes
   HCO3- [cytosol] + 4-hydroxy-atorvastatin-acid / para-hydroxy-atorvastatin acid [extracellular] → HCO3- [extracellular] + 4-hydroxy-atorvastatin-acid / para-hydroxy-atorvastatin acid [cytosol]
   Genes: SLCO1B1

6964. efflux of 4-hydroxy-atorvastatin-acid into bile
   ATP [cytosol] + H2O [cytosol] + 4-hydroxy-atorvastatin-acid / para-hydroxy-atorvastatin acid [cytosol] → ADP [cytosol] + H+ [cytosol] + Pi [cytosol] + 4-hydroxy-atorvastatin-acid / para-hydroxy-atorvastatin acid [extracellular]
   Genes: ABCB1

6965. uptake of 4-hydroxy-atorvastatin-acid into hepatocytes
   HCO3- [cytosol] + 4-hydroxy-atorvastatin-acid / para-hydroxy-atorvastatin acid [extracellular] → HCO3- [extracellular] + 4-hydroxy-atorvastatin-acid / para-hydroxy-atorvastatin acid [cytosol]
   Genes: SLCO2B1

6966. 4HATVLACitr
   4-hydroxy-atorvastatin-lactone / para-hydroxy-atorvastatin lactone [endoplasmic reticulum] ⇌ 4-hydroxy-atorvastatin-lactone / para-hydroxy-atorvastatin lactone [cytosol]

6967. efflux of 4-hydroxy-atorvastatin-lactone into bile
   ATP [cytosol] + H2O [cytosol] + 4-hydroxy-atorvastatin-lactone / para-hydroxy-atorvastatin lactone [cytosol] → ADP [cytosol] + H+ [cytosol] + Pi [cytosol] + 4-hydroxy-atorvastatin-lactone / para-hydroxy-atorvastatin lactone [extracellular]
   Genes: ABCC2

6968. efflux of 4-hydroxy-atorvastatin-lactone into portal blood
   4-hydroxy-atorvastatin-lactone / para-hydroxy-atorvastatin lactone [cytosol] ⇌ 4-hydroxy-atorvastatin-lactone / para-hydroxy-atorvastatin lactone [extracellular]

6969. uptake of 4-hydroxy-atorvastatin-lactone into hepatocytes
   HCO3- [cytosol] + 4-hydroxy-atorvastatin-lactone / para-hydroxy-atorvastatin lactone [extracellular] → HCO3- [extracellular] + 4-hydroxy-atorvastatin-lactone / para-hydroxy-atorvastatin lactone [cytosol]
   Genes: SLCO1B1

6970. efflux of 4-hydroxy-atorvastatin-lactone into bile
   ATP [cytosol] + H2O [cytosol] + 4-hydroxy-atorvastatin-lactone / para-hydroxy-atorvastatin lactone [cytosol] → ADP [cytosol] + H+ [cytosol] + Pi [cytosol] + 4-hydroxy-atorvastatin-lactone / para-hydroxy-atorvastatin lactone [extracellular]
   Genes: ABCB1

6971. uptake of 4-hydroxy-atorvastatin-lactone into hepatocytes
   HCO3- [cytosol] + 4-hydroxy-atorvastatin-lactone / para-hydroxy-atorvastatin lactone [extracellular] → HCO3- [extracellular] + 4-hydroxy-atorvastatin-lactone / para-hydroxy-atorvastatin lactone [cytosol]
   Genes: SLCO2B1

6972. 4HMDGLUCitr
   4-OH-midazolam-glucuronide [endoplasmic reticulum] ⇌ 4-OH-midazolam-glucuronide [cytosol]

6973. efflux of 4-OH-midazolam-glucuronide into hepatic vein
   4-OH-midazolam-glucuronide [cytosol] ⇌ 4-OH-midazolam-glucuronide [extracellular]

6974. 4OHMDZitr
   4-OH-midazolam [endoplasmic reticulum] ⇌ 4-OH-midazolam [cytosol]

6975. efflux of 4-OH-midazolam into hepatic vein
   4-OH-midazolam [cytosol] ⇌ 4-OH-midazolam [extracellular]

6976. 56DHPVSitr
   3-keto-5,6,-dihydroxy-pravastatin [endoplasmic reticulum] ⇌ 3-keto-5,6,-dihydroxy-pravastatin [cytosol]

6977. efflux of 3-keto-5,6,-dihydroxy-pravastatin into bile
   ATP [cytosol] + H2O [cytosol] + 3-keto-5,6,-dihydroxy-pravastatin [cytosol] → ADP [cytosol] + H+ [cytosol] + Pi [cytosol] + 3-keto-5,6,-dihydroxy-pravastatin [extracellular]
   Genes: ABCC2

6978. exit of 3-keto-5,6,-dihydroxy-pravastatin into hepatic vein
   3-keto-5,6,-dihydroxy-pravastatin [cytosol] ⇌ 3-keto-5,6,-dihydroxy-pravastatin [extracellular]

6979. efflux of 3-keto-5,6,-dihydroxy-pravastatin into bile
   ATP [cytosol] + H2O [cytosol] + 3-keto-5,6,-dihydroxy-pravastatin [cytosol] → ADP [cytosol] + H+ [cytosol] + Pi [cytosol] + 3-keto-5,6,-dihydroxy-pravastatin [extracellular]
   Genes: ABCB11

6980. efflux of 3-keto-5,6,-dihydroxy-pravastatin into bile
   ATP [cytosol] + H2O [cytosol] + 3-keto-5,6,-dihydroxy-pravastatin [cytosol] → ADP [cytosol] + H+ [cytosol] + Pi [cytosol] + 3-keto-5,6,-dihydroxy-pravastatin [extracellular]
   Genes: ABCG2

6981. 56EPPVSitr
   5,6-epoxy-3-alpha-iso-pravastatin [endoplasmic reticulum] ⇌ 5,6-epoxy-3-alpha-iso-pravastatin [cytosol]

6982. efflux of 5,6-epoxy-3-alpha-iso-pravastatin into bile
   ATP [cytosol] + H2O [cytosol] + 5,6-epoxy-3-alpha-iso-pravastatin [cytosol] → ADP [cytosol] + H+ [cytosol] + Pi [cytosol] + 5,6-epoxy-3-alpha-iso-pravastatin [extracellular]
   Genes: ABCC2

6983. exit of 5,6-epoxy-3-alpha-iso-pravastatin into hepatic vein
   5,6-epoxy-3-alpha-iso-pravastatin [cytosol] ⇌ 5,6-epoxy-3-alpha-iso-pravastatin [extracellular]

6984. efflux of 5,6-epoxy-3-alpha-iso-pravastatin into bile
   ATP [cytosol] + H2O [cytosol] + 5,6-epoxy-3-alpha-iso-pravastatin [cytosol] → ADP [cytosol] + H+ [cytosol] + Pi [cytosol] + 5,6-epoxy-3-alpha-iso-pravastatin [extracellular]
   Genes: ABCB11

6985. efflux of 5,6-epoxy-3-alpha-iso-pravastatin into bile
   ATP [cytosol] + H2O [cytosol] + 5,6-epoxy-3-alpha-iso-pravastatin [cytosol] → ADP [cytosol] + H+ [cytosol] + Pi [cytosol] + 5,6-epoxy-3-alpha-iso-pravastatin [extracellular]
   Genes: ABCG2

6986. 5OHFVSitr
   5-hydroxy-fluvastatin [endoplasmic reticulum] ⇌ 5-hydroxy-fluvastatin [cytosol]

6987. efflux of 5-hydroxy-fluvastatin into bile for excretion into faeces
   ATP [cytosol] + H2O [cytosol] + 5-hydroxy-fluvastatin [cytosol] → ADP [cytosol] + H+ [cytosol] + Pi [cytosol] + 5-hydroxy-fluvastatin [extracellular]

6988. 5OHFVSGLUitr
   5-hydroxy-fluvastatin-glucuronide [cytosol] ⇌ 5-hydroxy-fluvastatin-glucuronide [endoplasmic reticulum]

6989. 6AHGLZitr
   6-alpha-OH-gliclazide [endoplasmic reticulum] ⇌ 6-alpha-OH-gliclazide [cytosol]

6990. excretion of 6-alpha-OH-gliclazide into bile
   ATP [cytosol] + H2O [cytosol] + 6-alpha-OH-gliclazide [cytosol] → ADP [cytosol] + H+ [cytosol] + Pi [cytosol] + 6-alpha-OH-gliclazide [extracellular]

6991. excretion of 6-alpha-OH-gliclazide into hepatic vein
   6-alpha-OH-gliclazide [cytosol] ⇌ 6-alpha-OH-gliclazide [extracellular]

6992. 6BHGLZGLCitr
   6-beta-OH-gliclazide-glucuronide [endoplasmic reticulum] ⇌ 6-beta-OH-gliclazide-glucuronide [cytosol]

6993. excretion of 6-beta-OH-gliclazide-glucuronide into bile
   ATP [cytosol] + H2O [cytosol] + 6-beta-OH-gliclazide-glucuronide [cytosol] → ADP [cytosol] + H+ [cytosol] + Pi [cytosol] + 6-beta-OH-gliclazide-glucuronide [extracellular]

6994. excretion of 6-beta-OH-gliclazide-glucuronide into hepatic vein
   6-beta-OH-gliclazide-glucuronide [cytosol] ⇌ 6-beta-OH-gliclazide-glucuronide [extracellular]

6995. 6CSMVitr
   6'-beta-carboxy-simvastatin-lactone form [cytosol] ⇌ 6'-beta-carboxy-simvastatin-lactone form [endoplasmic reticulum]

6996. 6HLVSTACIDitr
   6'-beta-hydroxy-lovastatin-acid form [endoplasmic reticulum] ⇌ 6'-beta-hydroxy-lovastatin-acid form [cytosol]

6997. 6HMSMVitr
   6'-beta-hydroxy-methyl-simvastatin-lactone form [cytosol] ⇌ 6'-beta-hydroxy-methyl-simvastatin-lactone form [endoplasmic reticulum]

6998. 6HSMVitr
   6'-beta-hydroxy simvastatin lactone [endoplasmic reticulum] ⇌ 6'-beta-hydroxy simvastatin lactone [cytosol]

6999. 6MELVACIDitr
   6'-exomethylene-lovastatin-acid form [endoplasmic reticulum] ⇌ 6'-exomethylene-lovastatin-acid form [cytosol]

7000. release of 6-exomethylene-lovastatin-acid form into bile
   ATP [cytosol] + H2O [cytosol] + 6'-exomethylene-lovastatin-acid form [cytosol] → ADP [cytosol] + H+ [cytosol] + Pi [cytosol] + 6'-exomethylene-lovastatin-acid form [extracellular]
   Genes: ABCB1

7001. 6OHFVSitr
   6-hydroxy-fluvastatin [cytosol] ⇌ 6-hydroxy-fluvastatin [endoplasmic reticulum]

7002. 6OHFVSGLUitr
   6-hydroxy-fluvastatin-glucuronide [cytosol] ⇌ 6-hydroxy-fluvastatin-glucuronide [endoplasmic reticulum]

7003. 7AHGLZitr
   7-alpha-OH-gliclazide [endoplasmic reticulum] ⇌ 7-alpha-OH-gliclazide [cytosol]

7004. excretion of 7-alpha-OH-gliclazide into bile
   ATP [cytosol] + H2O [cytosol] + 7-alpha-OH-gliclazide [cytosol] → ADP [cytosol] + H+ [cytosol] + Pi [cytosol] + 7-alpha-OH-gliclazide [extracellular]

7005. excretion of 7-alpha-OH-gliclazide into hepatic vein
   7-alpha-OH-gliclazide [cytosol] ⇌ 7-alpha-OH-gliclazide [extracellular]

7006. 7BHGLZGLCitr
   7-beta-OH-gliclazide-glucuronide [endoplasmic reticulum] ⇌ 7-beta-OH-gliclazide-glucuronide [cytosol]

7007. excretion of 7-beta-OH-gliclazide-glucuronide into bile
   ATP [cytosol] + H2O [cytosol] + 7-beta-OH-gliclazide-glucuronide [cytosol] → ADP [cytosol] + H+ [cytosol] + Pi [cytosol] + 7-beta-OH-gliclazide-glucuronide [extracellular]

7008. excretion of 7-beta-OH-gliclazide-glucuronide into hepatic vein
   7-beta-OH-gliclazide-glucuronide [cytosol] ⇌ 7-beta-OH-gliclazide-glucuronide [extracellular]

7009. 7HPVSitr
   7-hydroxy-3-alpha-iso-pravastatin [endoplasmic reticulum] ⇌ 7-hydroxy-3-alpha-iso-pravastatin [cytosol]

7010. efflux of 7-hydroxy-3-alpha-iso-pravastatin into bile
   ATP [cytosol] + H2O [cytosol] + 7-hydroxy-3-alpha-iso-pravastatin [cytosol] → ADP [cytosol] + H+ [cytosol] + Pi [cytosol] + 7-hydroxy-3-alpha-iso-pravastatin [extracellular]
   Genes: ABCC2

7011. exit of 7-hydroxy-3-alpha-iso-pravastatin into hepatic vein
   7-hydroxy-3-alpha-iso-pravastatin [cytosol] ⇌ 7-hydroxy-3-alpha-iso-pravastatin [extracellular]

7012. efflux of 7-hydroxy-3-alpha-iso-pravastatin into bile
   ATP [cytosol] + H2O [cytosol] + 7-hydroxy-3-alpha-iso-pravastatin [cytosol] → ADP [cytosol] + H+ [cytosol] + Pi [cytosol] + 7-hydroxy-3-alpha-iso-pravastatin [extracellular]
   Genes: ABCB11

7013. efflux of 7-hydroxy-3-alpha-iso-pravastatin into bile
   ATP [cytosol] + H2O [cytosol] + 7-hydroxy-3-alpha-iso-pravastatin [cytosol] → ADP [cytosol] + H+ [cytosol] + Pi [cytosol] + 7-hydroxy-3-alpha-iso-pravastatin [extracellular]
   Genes: ABCG2

7014. ACMPGLUitr
   Acetaminophen glucuronide [endoplasmic reticulum] ⇌ Acetaminophen glucuronide [cytosol]

7015. efflux of acetaminophen-glucuronide-conjugate from enterocytes into portal blood
   ATP [cytosol] + H2O [cytosol] + Acetaminophen glucuronide [cytosol] → ADP [cytosol] + H+ [cytosol] + Pi [cytosol] + Acetaminophen glucuronide [extracellular]
   Genes: ABCC3

7016. uptake of acetaminophen-glucuronide-conjugate by the hepatocytes
   ATP [cytosol] + H2O [cytosol] + Acetaminophen glucuronide [extracellular] → ADP [cytosol] + H+ [cytosol] + Pi [cytosol] + Acetaminophen glucuronide [cytosol]
   Genes: ABCC3

7017. AM19CSitr
   AM19 (cyclosporine) [endoplasmic reticulum] ⇌ AM19 (cyclosporine) [cytosol]

7018. efflux of AM19-cyclosporine into bile
   ATP [cytosol] + H2O [cytosol] + AM19 (cyclosporine) [cytosol] → ADP [cytosol] + H+ [cytosol] + Pi [cytosol] + AM19 (cyclosporine) [extracellular]

7019. efflux of AM19-cyclosporine into hepatic vein
   AM19 (cyclosporine) [cytosol] ⇌ AM19 (cyclosporine) [extracellular]

7020. AM1ACCSitr
   AM1Ac (cyclosporine) [cytosol] ⇌ AM1Ac (cyclosporine) [endoplasmic reticulum]

7021. AM1ACSitr
   AM1A (cyclosporine) [endoplasmic reticulum] ⇌ AM1A (cyclosporine) [cytosol]

7022. efflux of AM1A-cyclosporine into bile
   ATP [cytosol] + H2O [cytosol] + AM1A (cyclosporine) [cytosol] → ADP [cytosol] + H+ [cytosol] + Pi [cytosol] + AM1A (cyclosporine) [extracellular]

7023. efflux of AM1A (cyclosporine) into portal blood
   AM1A (cyclosporine) [cytosol] ⇌ AM1A (cyclosporine) [extracellular]

7024. AM1ALCSitr
   AM1AL (cyclosporine) [cytosol] ⇌ AM1AL (cyclosporine) [endoplasmic reticulum]

7025. AM1C9CSitr
   AM1c9 (cyclosporine) [endoplasmic reticulum] ⇌ AM1c9 (cyclosporine) [cytosol]

7026. efflux of AM1c9-cyclosporine into bile
   ATP [cytosol] + H2O [cytosol] + AM1c9 (cyclosporine) [cytosol] → ADP [cytosol] + H+ [cytosol] + Pi [cytosol] + AM1c9 (cyclosporine) [extracellular]

7027. efflux of AM1c9-cyclosporine into hepatic vein
   AM1c9 (cyclosporine) [cytosol] ⇌ AM1c9 (cyclosporine) [extracellular]

7028. AM1CGLCitr
   AM1c-glucuronide (cyclosporine) [cytosol] ⇌ AM1c-glucuronide (cyclosporine) [endoplasmic reticulum]

7029. AM4N9CSitr
   AM4N9 (cyclosporine) [endoplasmic reticulum] ⇌ AM4N9 (cyclosporine) [cytosol]

7030. efflux of AM4N9-cyclosporine into hepatic vein
   AM4N9 (cyclosporine) [cytosol] ⇌ AM4N9 (cyclosporine) [extracellular]

7031. efflux of AM4N9-cyclosporine into bile
   ATP [cytosol] + H2O [cytosol] + AM4N9 (cyclosporine) [cytosol] → ADP [cytosol] + H+ [cytosol] + Pi [cytosol] + AM4N9 (cyclosporine) [extracellular]

7032. AM4NCSitr
   AM4N (cyclosporine) [cytosol] ⇌ AM4N (cyclosporine) [endoplasmic reticulum]

7033. CARIBUP_Sitr
   S-carboxy ibuprofen [cytosol] ⇌ S-carboxy ibuprofen [endoplasmic reticulum]

7034. CARIBUPGLU_Sitr
   S-carboxy ibuprofen glucuronide [cytosol] ⇌ S-carboxy ibuprofen glucuronide [endoplasmic reticulum]

7035. CRGLZitr
   carboxy-gliclazide [endoplasmic reticulum] ⇌ carboxy-gliclazide [cytosol]

7036. excretion of carboxy-gliclazide into bile
   ATP [cytosol] + H2O [cytosol] + carboxy-gliclazide [cytosol] → ADP [cytosol] + H+ [cytosol] + Pi [cytosol] + carboxy-gliclazide [extracellular]

7037. excretion of carboxy-gliclazide into hepatic vein
   carboxy-gliclazide [cytosol] ⇌ carboxy-gliclazide [extracellular]

7038. CRVSM22itr
   cerivastatin-M22 [endoplasmic reticulum] ⇌ cerivastatin-M22 [cytosol]

7039. CRVSM24itr
   cerivastatin-M24 [endoplasmic reticulum] ⇌ cerivastatin-M24 [cytosol]

7040. efflux of cerivastatin-M24 into bile
   ATP [cytosol] + H2O [cytosol] + cerivastatin-M24 [cytosol] → ADP [cytosol] + H+ [cytosol] + Pi [cytosol] + cerivastatin-M24 [extracellular]
   Genes: ABCG2

7041. exit of cerivastatin-M24 into hepatic vein
   cerivastatin-M24 [cytosol] ⇌ cerivastatin-M24 [extracellular]

7042. CRVSM31itr
   cerivastatin-M31 [cytosol] ⇌ cerivastatin-M31 [endoplasmic reticulum]

7043. DEOXFVSitx
   deoxy-fluvastatin-dinor [cytosol] ⇌ deoxy-fluvastatin-dinor [peroxisome]

7044. DESFVSitr
   N-desisopropyl-fluvastatin [cytosol] ⇌ N-desisopropyl-fluvastatin [endoplasmic reticulum]

7045. DSPVSitr
   desacyl dehydro-pravastatin [endoplasmic reticulum] ⇌ desacyl dehydro-pravastatin [cytosol]

7046. efflux of desacyl dehydro-pravastatin into bile
   ATP [cytosol] + H2O [cytosol] + desacyl dehydro-pravastatin [cytosol] → ADP [cytosol] + H+ [cytosol] + Pi [cytosol] + desacyl dehydro-pravastatin [extracellular]
   Genes: ABCC2

7047. exit of desacyl dehydro-pravastatin into hepatic vein
   desacyl dehydro-pravastatin [cytosol] ⇌ desacyl dehydro-pravastatin [extracellular]

7048. efflux of desacyl dehydro-pravastatin into bile
   ATP [cytosol] + H2O [cytosol] + desacyl dehydro-pravastatin [cytosol] → ADP [cytosol] + H+ [cytosol] + Pi [cytosol] + desacyl dehydro-pravastatin [extracellular]
   Genes: ABCB11

7049. efflux of desacyl dehydro-pravastatin into bile
   ATP [cytosol] + H2O [cytosol] + desacyl dehydro-pravastatin [cytosol] → ADP [cytosol] + H+ [cytosol] + Pi [cytosol] + desacyl dehydro-pravastatin [extracellular]
   Genes: ABCG2

7050. EPOXTACitr
   31-O-Desmethyl,19-Hydroxy,37, 39-Epoxy-tacrolimus [cytosol] ⇌ 31-O-Desmethyl,19-Hydroxy,37, 39-Epoxy-tacrolimus [endoplasmic reticulum]

7051. FVSCOAitx
   fluvastatin-CoA form [cytosol] ⇌ fluvastatin-CoA form [peroxisome]

7052. FVSTETitr
   des-isopropyl-dihydro-fluvastatin-tetranor [cytosol] ⇌ des-isopropyl-dihydro-fluvastatin-tetranor [endoplasmic reticulum]

7053. FVSTETGLUitr
   des-isopropyl-dihydro-fluvastatin-tetranor-glucuronide [cytosol] ⇌ des-isopropyl-dihydro-fluvastatin-tetranor-glucuronide [endoplasmic reticulum]

7054. GLC3MEACPitr
   glucuronide-conjugate of 3-methoxy-acetaminophen [cytosol] ⇌ glucuronide-conjugate of 3-methoxy-acetaminophen [endoplasmic reticulum]

7055. GTACMPitr
   glucuronide-thiomethyl-acetaminophen conjugate [cytosol] ⇌ glucuronide-thiomethyl-acetaminophen conjugate [endoplasmic reticulum]

7056. IBUPGLUCitr
   ibuprofen acyl glucuronide [endoplasmic reticulum] ⇌ ibuprofen acyl glucuronide [cytosol]

7057. uptake of ibuprofen acyl glucuronide into hepatocytes
   ibuprofen acyl glucuronide [extracellular] ⇌ ibuprofen acyl glucuronide [cytosol]

7058. release of iboprofen acyl glucuronides into the portal blood
   ATP [cytosol] + H2O [cytosol] + ibuprofen acyl glucuronide [cytosol] → ADP [cytosol] + H+ [cytosol] + Pi [cytosol] + ibuprofen acyl glucuronide [extracellular]

7059. LSTN1GLUCitr
   Losartan-N1-glucuronide [cytosol] ⇌ Losartan-N1-glucuronide [endoplasmic reticulum]

7060. LSTNM1itr
   Losartan-M1 [cytosol] ⇌ Losartan-M1 [endoplasmic reticulum]

7061. LSTNM2itr
   Losartan-M2 [cytosol] ⇌ Losartan-M2 [endoplasmic reticulum]

7062. LSTNM4itr
   Losartan-M4 (glucuronide derivative) [cytosol] ⇌ Losartan-M4 (glucuronide derivative) [endoplasmic reticulum]

7063. LSTNM5itr
   Losartan-M5 [cytosol] ⇌ Losartan-M5 [endoplasmic reticulum]

7064. LSTNM7itr
   Losartan-N2-glucuronide / Losartan-M7 [endoplasmic reticulum] ⇌ Losartan-N2-glucuronide / Losartan-M7 [cytosol]

7065. uptake of Losartan-N2-glucuronide / Losartan-M7 into hepatocytes via diffusion
   Losartan-N2-glucuronide / Losartan-M7 [extracellular] ⇌ Losartan-N2-glucuronide / Losartan-M7 [cytosol]

7066. uptake of Losartan-N2-glucuronide / Losartan-M7 into hepatocytes (reversible)
   chloride [extracellular] + Losartan-N2-glucuronide / Losartan-M7 [cytosol] → chloride [cytosol] + Losartan-N2-glucuronide / Losartan-M7 [extracellular]

7067. LVSTACIDitr
   lovastatin-hydroxyacid form [cytosol] ⇌ lovastatin-hydroxyacid form [endoplasmic reticulum]

7068. MDZGLCitr
   Midazolam-glucuronide [endoplasmic reticulum] ⇌ Midazolam-glucuronide [cytosol]

7069. efflux of midazolam-glucuronide into hepatic vein
   Midazolam-glucuronide [cytosol] ⇌ Midazolam-glucuronide [extracellular]

7070. NDERSVitr
   N-desmethyl-rosuvastatin [cytosol] ⇌ N-desmethyl-rosuvastatin [endoplasmic reticulum]

7071. NFDNPYitr
   Nitropyridine metabolite of nifedipine [cytosol] ⇌ Nitropyridine metabolite of nifedipine [endoplasmic reticulum]

7072. NFDOHitr
   hydroxy metabolite of nifedipine [endoplasmic reticulum] ⇌ hydroxy metabolite of nifedipine [cytosol]

7073. exit of hydroxy metabolite of nifedipine into portal vein
   hydroxy metabolite of nifedipine [cytosol] ⇌ hydroxy metabolite of nifedipine [extracellular]

7074. PROFVSCOAitx
   des-isoproylpropionic-acid-fluvastatin-CoA [peroxisome] ⇌ des-isoproylpropionic-acid-fluvastatin-CoA [cytosol]

7075. PTVSTLACitr
   pitavastatin-lactone [endoplasmic reticulum] ⇌ pitavastatin-lactone [cytosol]

7076. exit of pravastatin-lactone into hepatic vein
   pitavastatin-lactone [cytosol] ⇌ pitavastatin-lactone [extracellular]

7077. PTVSTM13itr
   pitavastatin-M13 [endoplasmic reticulum] ⇌ pitavastatin-M13 [cytosol]

7078. PTVSTM13te
   pitavastatin-M13 [cytosol] ⇌ pitavastatin-M13 [extracellular]

7079. PTVSTM3itr
   pitavastatin-M3 [cytosol] ⇌ pitavastatin-M3 [endoplasmic reticulum]

7080. PVSGLUCitr
   pravastatin glucuronide [endoplasmic reticulum] ⇌ pravastatin glucuronide [cytosol]

7081. efflux of pravastatin glucuronide into bile
   ATP [cytosol] + H2O [cytosol] + pravastatin glucuronide [cytosol] → ADP [cytosol] + H+ [cytosol] + Pi [cytosol] + pravastatin glucuronide [extracellular]
   Genes: ABCC2

7082. exit of pravastatin glucuronide into hepatic vein
   pravastatin glucuronide [cytosol] ⇌ pravastatin glucuronide [extracellular]

7083. efflux of pravastatin glucuronide into bile
   ATP [cytosol] + H2O [cytosol] + pravastatin glucuronide [cytosol] → ADP [cytosol] + H+ [cytosol] + Pi [cytosol] + pravastatin glucuronide [extracellular]
   Genes: ABCB11

7084. efflux of pravastatin glucuronide into bile
   ATP [cytosol] + H2O [cytosol] + pravastatin glucuronide [cytosol] → ADP [cytosol] + H+ [cytosol] + Pi [cytosol] + pravastatin glucuronide [extracellular]
   Genes: ABCG2

7085. RSVLACitr
   rosuvastatin-5S-lactone [cytosol] ⇌ rosuvastatin-5S-lactone [endoplasmic reticulum]

7086. THSACMPitr
   thiomethyl-sulphoxide-conjugate-acetaminophen [endoplasmic reticulum] ⇌ thiomethyl-sulphoxide-conjugate-acetaminophen [cytosol]

7087. TLACFVSitr
   trans-lactone-fluvastatin [endoplasmic reticulum] ⇌ trans-lactone-fluvastatin [cytosol]

7088. exit of trans-lactone-fluvastatin into hepatic vein for excretion in urine
   trans-lactone-fluvastatin [cytosol] ⇌ trans-lactone-fluvastatin [extracellular]

7089. TMACMPitr
   thiomethyl-conjugate-acetaminophen [endoplasmic reticulum] ⇌ thiomethyl-conjugate-acetaminophen [cytosol]

7090. TMDM1itr
   Torasemide-M1 [endoplasmic reticulum] ⇌ Torasemide-M1 [cytosol]

7091. efflux of Torasemide-M1 into hepatic vein
   chloride [extracellular] + Torasemide-M1 [cytosol] → chloride [cytosol] + Torasemide-M1 [extracellular]

7092. TSACMGLUCitr
   thiomethyl-sulphoxide-acetaminophen-glucuronide [cytosol] ⇌ thiomethyl-sulphoxide-acetaminophen-glucuronide [endoplasmic reticulum]

7093. 1OHMDZitr
   1'-OH-midazolam [endoplasmic reticulum] ⇌ 1'-OH-midazolam [cytosol]

7094. efflux of 1-OH-midazolam into portal blood
   1'-OH-midazolam [cytosol] ⇌ 1'-OH-midazolam [extracellular]

7095. CYSACMPitr
   cysteine-conjugate-acetaminophen [endoplasmic reticulum] ⇌ cysteine-conjugate-acetaminophen [cytosol]

7096. efflux of cysteine-conjugate-acetaminophen into hepatic vein
   ATP [cytosol] + H2O [cytosol] + cysteine-conjugate-acetaminophen [cytosol] → ADP [cytosol] + H+ [cytosol] + Pi [cytosol] + cysteine-conjugate-acetaminophen [extracellular]

7097. NFDACitr
   acid metabolite of nifedipine [endoplasmic reticulum] ⇌ acid metabolite of nifedipine [cytosol]

7098. exit of acid metabolite of nifedipine into portal vein
   acid metabolite of nifedipine [cytosol] ⇌ acid metabolite of nifedipine [extracellular]

7099. H2O2itr
   H2O2 [endoplasmic reticulum] ⇌ H2O2 [cytosol]

7100. PAPSitr
   PAPS [endoplasmic reticulum] ⇌ PAPS [cytosol]

7101. MAR00929
   PAPS [cytosol] ⇌ PAPS [lysosome]

7102. MAR07740
   PAPS [cytosol] ⇌ PAPS [Golgi apparatus]
   Genes: SLC35B2

7103. 13DMTitr
   13-O-desmethyl tacrolimus, 13-DMT or M-I [endoplasmic reticulum] ⇌ 13-O-desmethyl tacrolimus, 13-DMT or M-I [cytosol]

7104. efflux of 13-O-desmethyl tacrolimus into intestinal lumen by ABC transporter
   ATP [cytosol] + 13-O-desmethyl tacrolimus, 13-DMT or M-I [cytosol] + H2O [cytosol] → ADP [cytosol] + 13-O-desmethyl tacrolimus, 13-DMT or M-I [extracellular] + H+ [cytosol] + Pi [cytosol]

7105. exit of 13-O-desmethyl tacrolimus into portal blood
   13-O-desmethyl tacrolimus, 13-DMT or M-I [cytosol] ⇌ 13-O-desmethyl tacrolimus, 13-DMT or M-I [extracellular]

7106. 15DMTitr
   15-DMT or M-III, 15-O-desmethyl tacrolimus [endoplasmic reticulum] ⇌ 15-DMT or M-III, 15-O-desmethyl tacrolimus [cytosol]

7107. efflux of 15-O-desmethyl tacrolimus into intestinal lumen by ABC transporter
   ATP [cytosol] + 15-DMT or M-III, 15-O-desmethyl tacrolimus [cytosol] + H2O [cytosol] → ADP [cytosol] + 15-DMT or M-III, 15-O-desmethyl tacrolimus [extracellular] + H+ [cytosol] + Pi [cytosol]

7108. exit of 15-O-desmethyl tacrolimus into portal blood
   15-DMT or M-III, 15-O-desmethyl tacrolimus [cytosol] ⇌ 15-DMT or M-III, 15-O-desmethyl tacrolimus [extracellular]

7109. 31DMTitr
   31-DMT or M-II, 31-O-desmethyl tacrolimus [endoplasmic reticulum] ⇌ 31-DMT or M-II, 31-O-desmethyl tacrolimus [cytosol]

7110. efflux of 31-O-desmethyl tacrolimus into intestinal lumen by ABC transporter
   ATP [cytosol] + H2O [cytosol] + 31-DMT or M-II, 31-O-desmethyl tacrolimus [cytosol] → ADP [cytosol] + H+ [cytosol] + Pi [cytosol] + 31-DMT or M-II, 31-O-desmethyl tacrolimus [extracellular]

7111. exit of 31-O-desmethyl tacrolimus into portal blood
   31-DMT or M-II, 31-O-desmethyl tacrolimus [cytosol] ⇌ 31-DMT or M-II, 31-O-desmethyl tacrolimus [extracellular]

7112. 6BHGLZitr
   6-beta-OH-gliclazide [endoplasmic reticulum] ⇌ 6-beta-OH-gliclazide [cytosol]

7113. excretion of 6-beta-OH-gliclazide into bile
   ATP [cytosol] + H2O [cytosol] + 6-beta-OH-gliclazide [cytosol] → ADP [cytosol] + H+ [cytosol] + Pi [cytosol] + 6-beta-OH-gliclazide [extracellular]

7114. excretion of 6-beta-OH-gliclazide into hepatic vein
   6-beta-OH-gliclazide [cytosol] ⇌ 6-beta-OH-gliclazide [extracellular]

7115. 7BHGLZitr
   7-beta-OH-gliclazide [endoplasmic reticulum] ⇌ 7-beta-OH-gliclazide [cytosol]

7116. excretion of 7-beta-OH-gliclazide into bile
   ATP [cytosol] + H2O [cytosol] + 7-beta-OH-gliclazide [cytosol] → ADP [cytosol] + H+ [cytosol] + Pi [cytosol] + 7-beta-OH-gliclazide [extracellular]

7117. excretion of 7-beta-OH-gliclazide into hepatic vein
   7-beta-OH-gliclazide [cytosol] ⇌ 7-beta-OH-gliclazide [extracellular]

7118. AM1CCSitr
   AM1c (cyclosporine) [endoplasmic reticulum] ⇌ AM1c (cyclosporine) [cytosol]

7119. efflux of AM1c-cyclosporine into bile
   ATP [cytosol] + H2O [cytosol] + AM1c (cyclosporine) [cytosol] → ADP [cytosol] + H+ [cytosol] + Pi [cytosol] + AM1c (cyclosporine) [extracellular]

7120. efflux of AM1c-cyclosporine into hepatic vein
   AM1c (cyclosporine) [cytosol] ⇌ AM1c (cyclosporine) [extracellular]

7121. LST4EXPitr
   Losartan-E3174/ losartan-M6 [endoplasmic reticulum] ⇌ Losartan-E3174/ losartan-M6 [cytosol]

7122. uptake of Losartan-E3174 into hepatocytes via diffusion
   Losartan-E3174/ losartan-M6 [extracellular] ⇌ Losartan-E3174/ losartan-M6 [cytosol]

7123. uptake of Losartan-E3174 into hepatocytes (reversible)
   chloride [extracellular] + Losartan-E3174/ losartan-M6 [cytosol] → chloride [cytosol] + Losartan-E3174/ losartan-M6 [extracellular]

7124. MHGLZitr
   Methyl-hydroxy-gliclazide [endoplasmic reticulum] ⇌ Methyl-hydroxy-gliclazide [cytosol]

7125. excretion of Methyl-hydroxy-gliclazide into bile
   ATP [cytosol] + H2O [cytosol] + Methyl-hydroxy-gliclazide [cytosol] → ADP [cytosol] + H+ [cytosol] + Pi [cytosol] + Methyl-hydroxy-gliclazide [extracellular]

7126. excretion of Methyl-hydroxy-gliclazide into hepatic vein
   Methyl-hydroxy-gliclazide [cytosol] ⇌ Methyl-hydroxy-gliclazide [extracellular]

7127. TRIPVSitr
   triol metabolite of pravastatin [endoplasmic reticulum] ⇌ triol metabolite of pravastatin [cytosol]

7128. efflux of triol metabolite of pravastatin into bile
   ATP [cytosol] + H2O [cytosol] + triol metabolite of pravastatin [cytosol] → ADP [cytosol] + H+ [cytosol] + Pi [cytosol] + triol metabolite of pravastatin [extracellular]
   Genes: ABCC2

7129. exit of triol metabolite of pravastatin into hepatic vein
   triol metabolite of pravastatin [cytosol] ⇌ triol metabolite of pravastatin [extracellular]

7130. efflux of triol metabolite of pravastatin into bile
   ATP [cytosol] + H2O [cytosol] + triol metabolite of pravastatin [cytosol] → ADP [cytosol] + H+ [cytosol] + Pi [cytosol] + triol metabolite of pravastatin [extracellular]
   Genes: ABCB11

7131. efflux of triol metabolite of pravastatin into bile
   ATP [cytosol] + H2O [cytosol] + triol metabolite of pravastatin [cytosol] → ADP [cytosol] + H+ [cytosol] + Pi [cytosol] + triol metabolite of pravastatin [extracellular]
   Genes: ABCG2

7132. SMVACIDitr
   simvastatin dihydroxy acid form [cytosol] ⇌ simvastatin dihydroxy acid form [endoplasmic reticulum]

7133. 3HIBUP_Sitr
   3-hydroxy S-ibuprofen [endoplasmic reticulum] ⇌ 3-hydroxy S-ibuprofen [cytosol]

7134. release of S-3-hydroxy-ibuprofen into hepatic vein
   3-hydroxy S-ibuprofen [cytosol] ⇌ 3-hydroxy S-ibuprofen [extracellular]

7135. AM1CSAitr
   AM1 (cyclosporine) [endoplasmic reticulum] ⇌ AM1 (cyclosporine) [cytosol]

7136. efflux of AM1 (cyclosporine) into portal blood
   AM1 (cyclosporine) [cytosol] ⇌ AM1 (cyclosporine) [extracellular]

7137. efflux of AM1-cyclosporine into bile
   ATP [cytosol] + H2O [cytosol] + AM1 (cyclosporine) [cytosol] → ADP [cytosol] + H+ [cytosol] + Pi [cytosol] + AM1 (cyclosporine) [extracellular]

7138. AM9CSAitr
   AM9 (cyclosporine) [endoplasmic reticulum] ⇌ AM9 (cyclosporine) [cytosol]

7139. efflux of AM9-cyclosporine into bile
   ATP [cytosol] + H2O [cytosol] + AM9 (cyclosporine) [cytosol] → ADP [cytosol] + H+ [cytosol] + Pi [cytosol] + AM9 (cyclosporine) [extracellular]

7140. efflux of AM9 (cyclosporine) into portal blood
   AM9 (cyclosporine) [cytosol] ⇌ AM9 (cyclosporine) [extracellular]

7141. 2HATVACIDitr
   2-hydroxy-atorvastatin-acid / ortho-hydroxy-atorvastatin acid [endoplasmic reticulum] ⇌ 2-hydroxy-atorvastatin-acid / ortho-hydroxy-atorvastatin acid [cytosol]

7142. efflux of 2-hydroxy-atorvastatin-acid into bile
   ATP [cytosol] + H2O [cytosol] + 2-hydroxy-atorvastatin-acid / ortho-hydroxy-atorvastatin acid [cytosol] → ADP [cytosol] + H+ [cytosol] + Pi [cytosol] + 2-hydroxy-atorvastatin-acid / ortho-hydroxy-atorvastatin acid [extracellular]
   Genes: ABCC2

7143. efflux of 2-hydroxy-atorvastatin-acid into portal blood
   2-hydroxy-atorvastatin-acid / ortho-hydroxy-atorvastatin acid [cytosol] ⇌ 2-hydroxy-atorvastatin-acid / ortho-hydroxy-atorvastatin acid [extracellular]

7144. uptake of 2-hydroxy-atorvastatin-acid into hepatocytes
   HCO3- [cytosol] + 2-hydroxy-atorvastatin-acid / ortho-hydroxy-atorvastatin acid [extracellular] → HCO3- [extracellular] + 2-hydroxy-atorvastatin-acid / ortho-hydroxy-atorvastatin acid [cytosol]
   Genes: SLCO1B1

7145. efflux of 2-hydroxy-atorvastatin-acid into bile
   ATP [cytosol] + H2O [cytosol] + 2-hydroxy-atorvastatin-acid / ortho-hydroxy-atorvastatin acid [cytosol] → ADP [cytosol] + H+ [cytosol] + Pi [cytosol] + 2-hydroxy-atorvastatin-acid / ortho-hydroxy-atorvastatin acid [extracellular]
   Genes: ABCB1

7146. uptake of 2-hydroxy-atorvastatin-acid into hepatocytes
   HCO3- [cytosol] + 2-hydroxy-atorvastatin-acid / ortho-hydroxy-atorvastatin acid [extracellular] → HCO3- [extracellular] + 2-hydroxy-atorvastatin-acid / ortho-hydroxy-atorvastatin acid [cytosol]
   Genes: SLCO2B1

7147. 1A25HVITD2tm
   1-alpha,25-dihydroxyvitamin D2 [mitochondria] ⇌ 1-alpha,25-dihydroxyvitamin D2 [cytosol]

7148. 1A25HVITD2t
   1-alpha,25-dihydroxyvitamin D2 [cytosol] ⇌ 1-alpha,25-dihydroxyvitamin D2 [extracellular]

7149. GLACtm
   D-glucurono-6,3-lactone [cytosol] ⇌ D-glucurono-6,3-lactone [mitochondria]

7150. PIt2mi
   H+ [inner mitochondria] + Pi [inner mitochondria] → H+ [mitochondria] + Pi [mitochondria]
   Genes: SLC25A3

7151. Htmi
   H+ [inner mitochondria] → H+ [mitochondria]
   Genes: SLC25A14 or UCP1 or SLC25A27 or UCP3 or UCP2

7152. MAR13084
   dAMP [cytosol] ⇌ dAMP [nucleus]

7153. MAR13086
   RNA [nucleus] → RNA [cytosol]
   Genes: NUP160 and TPR and NDC1 and NUP133 and NUP37 and SEH1L and NUP50 and AAAS and NUP188 and RAE1 and NUP93 and NUP88 and NUP98 and NUP107 and NUP155 and GLE1 and NUP43 and NUP153 and NUP85 and NUP214 and NUP210 and NUP42 and NUP54 and NUP58 and RANBP2 and AHCTF1 and NUP205 and SEC13 and DDX19B and NUP35 and POM121 and NUP62

7154. MAR20113
   MAM00185c [cytosol] ⇌ MAM00185m [mitochondria]

7155. MAR20115
   AMP [cytosol] ⇌ AMP [peroxisome]
   Genes: SLC25A17

7156. MAR20116
   ADP [cytosol] ⇌ ADP [peroxisome]
   Genes: SLC25A17

7157. MAR20123
   CoA [peroxisome] + FAD [cytosol] → CoA [cytosol] + FAD [peroxisome]
   Genes: SLC25A17

7158. MAR20123 (reversible)
   CoA [cytosol] + FAD [peroxisome] → CoA [peroxisome] + FAD [cytosol]
   Genes: SLC25A17

7159. MAR20124
   FAD [cytosol] + NAD+ [peroxisome] → FAD [peroxisome] + NAD+ [cytosol]
   Genes: SLC25A17

7160. MAR20124 (reversible)
   FAD [peroxisome] + NAD+ [cytosol] → FAD [cytosol] + NAD+ [peroxisome]
   Genes: SLC25A17

7161. MAR20125
   AMP [peroxisome] + FAD [cytosol] → AMP [cytosol] + FAD [peroxisome]
   Genes: SLC25A17

7162. MAR20125 (reversible)
   AMP [cytosol] + FAD [peroxisome] → AMP [peroxisome] + FAD [cytosol]
   Genes: SLC25A17

7163. MAR20126
   ADP [peroxisome] + FAD [cytosol] → ADP [cytosol] + FAD [peroxisome]
   Genes: SLC25A17

7164. MAR20126 (reversible)
   ADP [cytosol] + FAD [peroxisome] → ADP [peroxisome] + FAD [cytosol]
   Genes: SLC25A17

7165. MAR20127
   CoA [peroxisome] + NAD+ [cytosol] → CoA [cytosol] + NAD+ [peroxisome]
   Genes: SLC25A17

7166. MAR20127 (reversible)
   CoA [cytosol] + NAD+ [peroxisome] → CoA [peroxisome] + NAD+ [cytosol]
   Genes: SLC25A17

7167. MAR20128
   AMP [peroxisome] + NAD+ [cytosol] → AMP [cytosol] + NAD+ [peroxisome]
   Genes: SLC25A17

7168. MAR20128 (reversible)
   AMP [cytosol] + NAD+ [peroxisome] → AMP [peroxisome] + NAD+ [cytosol]
   Genes: SLC25A17

7169. MAR20129
   ADP [peroxisome] + NAD+ [cytosol] → ADP [cytosol] + NAD+ [peroxisome]
   Genes: SLC25A17

7170. MAR20129 (reversible)
   ADP [cytosol] + NAD+ [peroxisome] → ADP [peroxisome] + NAD+ [cytosol]
   Genes: SLC25A17

7171. MAR20130
   AMP [cytosol] + CoA [peroxisome] → AMP [peroxisome] + CoA [cytosol]
   Genes: SLC25A17

7172. MAR20130 (reversible)
   AMP [peroxisome] + CoA [cytosol] → AMP [cytosol] + CoA [peroxisome]
   Genes: SLC25A17

7173. MAR20131
   ADP [cytosol] + CoA [peroxisome] → ADP [peroxisome] + CoA [cytosol]
   Genes: SLC25A17

7174. MAR20131 (reversible)
   ADP [peroxisome] + CoA [cytosol] → ADP [cytosol] + CoA [peroxisome]
   Genes: SLC25A17

7175. MAR20165
   GTP [cytosol] ⇌ GTP [mitochondria]
   Genes: SLC25A36 or SLC25A33

7176. MAR20168
   [protein]-N6-(lipoyl)lysine [cytosol] → lipoamide [mitochondria]
   Genes: LIPT1

7177. Transport (ATP-Dependent) into Extracellular Space
   (2R)-pristanic acid [cytosol] + ATP [cytosol] + H2O [cytosol] → (2R)-pristanic acid [extracellular] + ADP [cytosol] + H+ [cytosol] + Pi [cytosol]

7178. MAR00018
   cholesterol [cytosol] ⇌ cholesterol [extracellular]
   Genes: NPC1L1

7179. B-Alanine Secretion via Secretory Vesicle (ATP Driven), EC 2.3.1.65
   ATP [cytosol] + beta-alanine [cytosol] + H2O [cytosol] → ADP [cytosol] + beta-alanine [extracellular] + H+ [cytosol] + Pi [cytosol]
   Genes: SLC32A1

7180. MAR04952
   beta-alanine [extracellular] → beta-alanine [cytosol]

7181. MAR04953
   beta-alanine [cytosol] ⇌ beta-alanine [mitochondria]

7182. MAR07736
   ATP [cytosol] + 3 beta-alanine [cytosol] + H2O [cytosol] → ADP [cytosol] + 3 beta-alanine [extracellular] + H+ [cytosol] + Pi [cytosol]
   Genes: SLC32A1

7183. Transport of Beta Alanine by Pat1 in Renal And Intestinal Cells
   beta-alanine [extracellular] + H+ [extracellular] → beta-alanine [cytosol] + H+ [cytosol]
   Genes: SLC36A1

7184. MAR09601_EXP_1
   beta-alanine [extracellular] + chloride [extracellular] + 2 Na+ [extracellular] → beta-alanine [cytosol] + chloride [cytosol] + 2 Na+ [cytosol]
   Genes: SLC6A6

7185. MAR09601_EXP_2
   beta-alanine [extracellular] + chloride [extracellular] + 2 Na+ [extracellular] → beta-alanine [cytosol] + chloride [cytosol] + 2 Na+ [cytosol]
   Genes: SLC6A9

7186. MAR09601_EXP_3
   beta-alanine [extracellular] + chloride [extracellular] + 2 Na+ [extracellular] → beta-alanine [cytosol] + chloride [cytosol] + 2 Na+ [cytosol]
   Genes: SLC6A14